One subsystem of AGORA 1.03 Bacillus infantis NRRL B-14911, a genome-scale metabolic model of Bacillus infantis NRRL B-14911: 3 reactions and 6 genes.

1. Dimethylallyltranstransferase, EC 2.5.1.1
   Dimethylallyl diphosphate + Isopentenyl diphosphate → Geranyl diphosphate + Diphosphate  (cytosol)
   Genes: unknown genes and (g.210869.CDS.1069 or g.210869.CDS.3237) and unknown gene

2. Geranyltranstransferase, EC 2.5.1.10
   Geranyl diphosphate + Isopentenyl diphosphate → Farnesyl diphosphate + Diphosphate  (cytosol)
   Genes: unknown genes and (g.210869.CDS.3237 or g.210869.CDS.1069) and unknown gene

3. Farnesyltranstransferase, EC 2.5.1.29
   Farnesyl diphosphate + Isopentenyl diphosphate → 2-trans,6-trans,10-trans-geranylgeranyl diphosphate(3-) + Diphosphate  (cytosol)
   Genes: g.210869.CDS.2912 or g.210869.CDS.3785 or (g.210869.CDS.1846 or g.210869.CDS.826)

Subsystem: Cholesterol metabolism